A KEGG organism pathway
Organism: Aminobacter sp. MDW-2 (Prokaryotes > Bacteria > Alphaproteobacteria > Aminobacter)
Genes are placed on KEGG's reference pathway by orthology. The organism may not use every step.
Only part of this genome's gene assignments is listed here.

Reactions:
  5,6-Dihydrouracil <=> Uracil. 5,6-Dihydrouracil + NAD+ <=> Uracil + NADH + H+ (R00977, EC 1.3.1.1). Catalysed by dihydropyrimidine dehydrogenase (NAD+) subunit PreA: preA (H5P29_14360).

This pathway is beta-Alanine metabolism - Aminobacter sp. MDW-2.
KEGG pathway amiw00410
Class: Metabolism > Metabolism of other amino acids
